Fructose and mannose metabolism in an organism or community that the file does not name
Subsystem of NP_bin_53_pep (JianfengLiu1/Biohydrogen_GEMs_iMeta), a genome-scale metabolic model of an organism or community that the file does not name. It holds 5 reactions and 2 genes.
The model file names no subsystems; reactions are grouped by the subsystem or pathway that their identifiers have in BiGG, VMH, KEGG or MetaCyc, so a group may be only a fragment of its pathway.

reaction | equation | compartment | EC | gene rule | PMID
A6PAG | ATP + D-Galactose => ADP + D-Galactose 6-phosphate + H+ | cytosol | - | - | -
CD6P | CTP + D-Fructose 6-phosphate => CDP + D-Fructose 1,6-bisphosphate + H+ | cytosol | - | NP_bin_53_GM001618 | -
ID6P | D-Fructose 6-phosphate + ITP => D-Fructose 1,6-bisphosphate + H+ + IDP | cytosol | - | NP_bin_53_GM001618 | -
Mannose 1 phosphate guanylyltransferase | GTP + H+ + D-Mannose 1-phosphate => GDP-D-mannose + Diphosphate | cytosol | 2.7.7.13 | NP_bin_53_GM001825 | -
UTP:D-fructose-6-phosphate 1-phosphotransferase EC:2.7.1.11 | D-Fructose 6-phosphate + UTP => D-Fructose 1,6-bisphosphate + H+ + UDP | cytosol | - | NP_bin_53_GM001618 | -

Genes: NP_bin_53_GM001618, NP_bin_53_GM001825